GFM_MEintmetabat2729_SEED_model (celawson87/reverseEcology): Terpenoid backbone biosynthesis
Organism: an organism or community that the file does not name
7 reactions and 4 genes.
The model file names no subsystems; reactions are grouped by the subsystem or pathway that their identifiers have in BiGG, VMH, KEGG or MetaCyc, so a group may be only a fragment of its pathway.

1. ATP: 4-(Cytidine 5'-diphospho)-2-C-methyl-D-erythritol, EC 2.7.1.148
   4--cytidine5-diphospho-2-C-methyl-D-erythritol + ATP <-> 2-phospho-4--cytidine5-diphospho-2-C-methyl-D-erythritol + ADP  (cytosol_0)
   Genes: kb|g.236111.CDS.1238

2. isopentenyl-diphosphate:NAD(P)+ oxidoreductase, EC 1.17.1.2
   H+ + 1-Hydroxy-2-methyl-2-butenyl 4-diphosphate + NADPH -> Isopentenyldiphosphate + NADP + H2O  (cytosol_0)
   Genes: kb|g.236111.CDS.335

3. di-trans,poly-cis-Decaprenyl-diphosphate:isopentenyl-diphosphate, EC 2.5.1.31
   7 Isopentenyldiphosphate + trans,trans,cis-Geranylgeranyl diphosphate -> Bactoprenyl diphosphate + 7 PPi  (cytosol_0)
   Genes: kb|g.236111.CDS.1356

4. dimethyallyl diphosphate:NADP+ oxidoreductase, EC 1.17.1.2
   H+ + 1-Hydroxy-2-methyl-2-butenyl 4-diphosphate + NADPH -> NADP + H2O + DMAPP  (cytosol_0)
   Genes: kb|g.236111.CDS.335

5. 1-Deoxy-D-xylulose-5-phosphate isomeroreductase, EC 1.1.1.267
   NADP + 2-C-methyl-D-erythritol4-phosphate <-> H+ + 1-deoxy-D-xylulose5-phosphate + NADPH  (cytosol_0)
   Genes: kb|g.236111.CDS.373

6. 1-hydroxy-2-methyl-2-(E)-butenyl 4-diphosphate reductase (ipdp), EC 1.17.1.2
   H+ + NADH + 1-Hydroxy-2-methyl-2-butenyl 4-diphosphate -> Isopentenyldiphosphate + H2O + NAD  (cytosol_0)
   Genes: kb|g.236111.CDS.335

7. 1-hydroxy-2-methyl-2-(E)-butenyl 4-diphosphate reductase (dmpp), EC 1.17.1.2
   H+ + NADH + 1-Hydroxy-2-methyl-2-butenyl 4-diphosphate -> H2O + NAD + DMAPP  (cytosol_0)
   Genes: kb|g.236111.CDS.335

Genes: kb|g.236111.CDS.1238, kb|g.236111.CDS.1356, kb|g.236111.CDS.335, kb|g.236111.CDS.373